pso_input (HerbertYao/algal-pcFBA): Reactions with no subsystem (part 31 of 32)
Organism: Chlamydomonas reinhardtii
10918 reactions and 379 genes.

reaction | equation | compartment | EC | gene rule | PMID
enzymeForm_TAGAH18111Z1819Z160_cplx_x(397) | 1.04407 cplx_x(397) → enzyme_TAGAH18111Z1819Z160 | several | - | - | -
enzymeForm_TAGAH18111Z1819Z160_rev_cplx_x(397) | 1.04407 cplx_x(397) → enzyme_TAGAH18111Z1819Z160_rev | several | - | - | -
enzymeForm_TAGAH18111Z1819Z160_cplx_x(398) | 0.413401 cplx_x(398) → enzyme_TAGAH18111Z1819Z160 | several | - | - | -
enzymeForm_TAGAH18111Z1819Z160_rev_cplx_x(398) | 0.413401 cplx_x(398) → enzyme_TAGAH18111Z1819Z160_rev | several | - | - | -
enzymeForm_TAGAH18111Z1819Z160_cplx_x(400) | 0.773278 cplx_x(400) → enzyme_TAGAH18111Z1819Z160 | several | - | - | -
enzymeForm_TAGAH18111Z1819Z160_rev_cplx_x(400) | 0.773278 cplx_x(400) → enzyme_TAGAH18111Z1819Z160_rev | several | - | - | -
enzymeForm_TAGAH18111Z1819Z160_cplx_x(403) | 0.575289 cplx_x(403) → enzyme_TAGAH18111Z1819Z160 | several | - | - | -
enzymeForm_TAGAH18111Z1819Z160_rev_cplx_x(403) | 0.575289 cplx_x(403) → enzyme_TAGAH18111Z1819Z160_rev | several | - | - | -
enzymeForm_TAGAH18111Z1819Z160_cplx_x(404) | 1.02472 cplx_x(404) → enzyme_TAGAH18111Z1819Z160 | several | - | - | -
enzymeForm_TAGAH18111Z1819Z160_rev_cplx_x(404) | 1.02472 cplx_x(404) → enzyme_TAGAH18111Z1819Z160_rev | several | - | - | -
enzymeForm_TAGAH18111Z1819Z160_cplx_x(402) | 1.06868 cplx_x(402) → enzyme_TAGAH18111Z1819Z160 | several | - | - | -
enzymeForm_TAGAH18111Z1819Z160_rev_cplx_x(402) | 1.06868 cplx_x(402) → enzyme_TAGAH18111Z1819Z160_rev | several | - | - | -
enzymeForm_TAGAH18111Z1819Z160_cplx_x(407) | 1.08235 cplx_x(407) → enzyme_TAGAH18111Z1819Z160 | several | - | - | -
enzymeForm_TAGAH18111Z1819Z160_rev_cplx_x(407) | 1.08235 cplx_x(407) → enzyme_TAGAH18111Z1819Z160_rev | several | - | - | -
enzymeForm_TAGAH18111Z1819Z160_cplx_x(408) | 0.753901 cplx_x(408) → enzyme_TAGAH18111Z1819Z160 | several | - | - | -
enzymeForm_TAGAH18111Z1819Z160_rev_cplx_x(408) | 0.753901 cplx_x(408) → enzyme_TAGAH18111Z1819Z160_rev | several | - | - | -
enzymeForm_TAGAH18111Z1819Z160_cplx_x(399) | 0.659299 cplx_x(399) → enzyme_TAGAH18111Z1819Z160 | several | - | - | -
enzymeForm_TAGAH18111Z1819Z160_rev_cplx_x(399) | 0.659299 cplx_x(399) → enzyme_TAGAH18111Z1819Z160_rev | several | - | - | -
enzymeForm_TAGAH18111Z1819Z180_cplx_x(394) | 2.10642 cplx_x(394) → enzyme_TAGAH18111Z1819Z180 | several | - | - | -
enzymeForm_TAGAH18111Z1819Z180_rev_cplx_x(394) | 2.10642 cplx_x(394) → enzyme_TAGAH18111Z1819Z180_rev | several | - | - | -
enzymeForm_TAGAH18111Z1819Z180_cplx_x(395) | 0.599355 cplx_x(395) → enzyme_TAGAH18111Z1819Z180 | several | - | - | -
enzymeForm_TAGAH18111Z1819Z180_rev_cplx_x(395) | 0.599355 cplx_x(395) → enzyme_TAGAH18111Z1819Z180_rev | several | - | - | -
enzymeForm_TAGAH18111Z1819Z180_cplx_x(405) | 1.26898 cplx_x(405) → enzyme_TAGAH18111Z1819Z180 | several | - | - | -
enzymeForm_TAGAH18111Z1819Z180_rev_cplx_x(405) | 1.26898 cplx_x(405) → enzyme_TAGAH18111Z1819Z180_rev | several | - | - | -
enzymeForm_TAGAH18111Z1819Z180_cplx_x(406) | 1.31968 cplx_x(406) → enzyme_TAGAH18111Z1819Z180 | several | - | - | -
enzymeForm_TAGAH18111Z1819Z180_rev_cplx_x(406) | 1.31968 cplx_x(406) → enzyme_TAGAH18111Z1819Z180_rev | several | - | - | -
enzymeForm_TAGAH18111Z1819Z180_cplx_x(401) | 1.07604 cplx_x(401) → enzyme_TAGAH18111Z1819Z180 | several | - | - | -
enzymeForm_TAGAH18111Z1819Z180_rev_cplx_x(401) | 1.07604 cplx_x(401) → enzyme_TAGAH18111Z1819Z180_rev | several | - | - | -
enzymeForm_TAGAH18111Z1819Z180_cplx_x(396) | 0.684668 cplx_x(396) → enzyme_TAGAH18111Z1819Z180 | several | - | - | -
enzymeForm_TAGAH18111Z1819Z180_rev_cplx_x(396) | 0.684668 cplx_x(396) → enzyme_TAGAH18111Z1819Z180_rev | several | - | - | -
enzymeForm_TAGAH18111Z1819Z180_cplx_x(397) | 1.04407 cplx_x(397) → enzyme_TAGAH18111Z1819Z180 | several | - | - | -
enzymeForm_TAGAH18111Z1819Z180_rev_cplx_x(397) | 1.04407 cplx_x(397) → enzyme_TAGAH18111Z1819Z180_rev | several | - | - | -
enzymeForm_TAGAH18111Z1819Z180_cplx_x(398) | 0.413401 cplx_x(398) → enzyme_TAGAH18111Z1819Z180 | several | - | - | -
enzymeForm_TAGAH18111Z1819Z180_rev_cplx_x(398) | 0.413401 cplx_x(398) → enzyme_TAGAH18111Z1819Z180_rev | several | - | - | -
enzymeForm_TAGAH18111Z1819Z180_cplx_x(400) | 0.773278 cplx_x(400) → enzyme_TAGAH18111Z1819Z180 | several | - | - | -
enzymeForm_TAGAH18111Z1819Z180_rev_cplx_x(400) | 0.773278 cplx_x(400) → enzyme_TAGAH18111Z1819Z180_rev | several | - | - | -
enzymeForm_TAGAH18111Z1819Z180_cplx_x(403) | 0.575289 cplx_x(403) → enzyme_TAGAH18111Z1819Z180 | several | - | - | -
enzymeForm_TAGAH18111Z1819Z180_rev_cplx_x(403) | 0.575289 cplx_x(403) → enzyme_TAGAH18111Z1819Z180_rev | several | - | - | -
enzymeForm_TAGAH18111Z1819Z180_cplx_x(404) | 1.02472 cplx_x(404) → enzyme_TAGAH18111Z1819Z180 | several | - | - | -
enzymeForm_TAGAH18111Z1819Z180_rev_cplx_x(404) | 1.02472 cplx_x(404) → enzyme_TAGAH18111Z1819Z180_rev | several | - | - | -
enzymeForm_TAGAH18111Z1819Z180_cplx_x(402) | 1.06868 cplx_x(402) → enzyme_TAGAH18111Z1819Z180 | several | - | - | -
enzymeForm_TAGAH18111Z1819Z180_rev_cplx_x(402) | 1.06868 cplx_x(402) → enzyme_TAGAH18111Z1819Z180_rev | several | - | - | -
enzymeForm_TAGAH18111Z1819Z180_cplx_x(407) | 1.08235 cplx_x(407) → enzyme_TAGAH18111Z1819Z180 | several | - | - | -
enzymeForm_TAGAH18111Z1819Z180_rev_cplx_x(407) | 1.08235 cplx_x(407) → enzyme_TAGAH18111Z1819Z180_rev | several | - | - | -
enzymeForm_TAGAH18111Z1819Z180_cplx_x(408) | 0.753901 cplx_x(408) → enzyme_TAGAH18111Z1819Z180 | several | - | - | -
enzymeForm_TAGAH18111Z1819Z180_rev_cplx_x(408) | 0.753901 cplx_x(408) → enzyme_TAGAH18111Z1819Z180_rev | several | - | - | -
enzymeForm_TAGAH18111Z1819Z180_cplx_x(399) | 0.659299 cplx_x(399) → enzyme_TAGAH18111Z1819Z180 | several | - | - | -
enzymeForm_TAGAH18111Z1819Z180_rev_cplx_x(399) | 0.659299 cplx_x(399) → enzyme_TAGAH18111Z1819Z180_rev | several | - | - | -
enzymeForm_TAGAH18111Z1819Z18111Z_cplx_x(394) | 2.10642 cplx_x(394) → enzyme_TAGAH18111Z1819Z18111Z | several | - | - | -
enzymeForm_TAGAH18111Z1819Z18111Z_rev_cplx_x(394) | 2.10642 cplx_x(394) → enzyme_TAGAH18111Z1819Z18111Z_rev | several | - | - | -
enzymeForm_TAGAH18111Z1819Z18111Z_cplx_x(395) | 0.599355 cplx_x(395) → enzyme_TAGAH18111Z1819Z18111Z | several | - | - | -
enzymeForm_TAGAH18111Z1819Z18111Z_rev_cplx_x(395) | 0.599355 cplx_x(395) → enzyme_TAGAH18111Z1819Z18111Z_rev | several | - | - | -
enzymeForm_TAGAH18111Z1819Z18111Z_cplx_x(405) | 1.26898 cplx_x(405) → enzyme_TAGAH18111Z1819Z18111Z | several | - | - | -
enzymeForm_TAGAH18111Z1819Z18111Z_rev_cplx_x(405) | 1.26898 cplx_x(405) → enzyme_TAGAH18111Z1819Z18111Z_rev | several | - | - | -
enzymeForm_TAGAH18111Z1819Z18111Z_cplx_x(406) | 1.31968 cplx_x(406) → enzyme_TAGAH18111Z1819Z18111Z | several | - | - | -
enzymeForm_TAGAH18111Z1819Z18111Z_rev_cplx_x(406) | 1.31968 cplx_x(406) → enzyme_TAGAH18111Z1819Z18111Z_rev | several | - | - | -
enzymeForm_TAGAH18111Z1819Z18111Z_cplx_x(401) | 1.07604 cplx_x(401) → enzyme_TAGAH18111Z1819Z18111Z | several | - | - | -
enzymeForm_TAGAH18111Z1819Z18111Z_rev_cplx_x(401) | 1.07604 cplx_x(401) → enzyme_TAGAH18111Z1819Z18111Z_rev | several | - | - | -
enzymeForm_TAGAH18111Z1819Z18111Z_cplx_x(396) | 0.684668 cplx_x(396) → enzyme_TAGAH18111Z1819Z18111Z | several | - | - | -
enzymeForm_TAGAH18111Z1819Z18111Z_rev_cplx_x(396) | 0.684668 cplx_x(396) → enzyme_TAGAH18111Z1819Z18111Z_rev | several | - | - | -
enzymeForm_TAGAH18111Z1819Z18111Z_cplx_x(397) | 1.04407 cplx_x(397) → enzyme_TAGAH18111Z1819Z18111Z | several | - | - | -
enzymeForm_TAGAH18111Z1819Z18111Z_rev_cplx_x(397) | 1.04407 cplx_x(397) → enzyme_TAGAH18111Z1819Z18111Z_rev | several | - | - | -
enzymeForm_TAGAH18111Z1819Z18111Z_cplx_x(398) | 0.413401 cplx_x(398) → enzyme_TAGAH18111Z1819Z18111Z | several | - | - | -
enzymeForm_TAGAH18111Z1819Z18111Z_rev_cplx_x(398) | 0.413401 cplx_x(398) → enzyme_TAGAH18111Z1819Z18111Z_rev | several | - | - | -
enzymeForm_TAGAH18111Z1819Z18111Z_cplx_x(400) | 0.773278 cplx_x(400) → enzyme_TAGAH18111Z1819Z18111Z | several | - | - | -
enzymeForm_TAGAH18111Z1819Z18111Z_rev_cplx_x(400) | 0.773278 cplx_x(400) → enzyme_TAGAH18111Z1819Z18111Z_rev | several | - | - | -
enzymeForm_TAGAH18111Z1819Z18111Z_cplx_x(403) | 0.575289 cplx_x(403) → enzyme_TAGAH18111Z1819Z18111Z | several | - | - | -
enzymeForm_TAGAH18111Z1819Z18111Z_rev_cplx_x(403) | 0.575289 cplx_x(403) → enzyme_TAGAH18111Z1819Z18111Z_rev | several | - | - | -
enzymeForm_TAGAH18111Z1819Z18111Z_cplx_x(404) | 1.02472 cplx_x(404) → enzyme_TAGAH18111Z1819Z18111Z | several | - | - | -
enzymeForm_TAGAH18111Z1819Z18111Z_rev_cplx_x(404) | 1.02472 cplx_x(404) → enzyme_TAGAH18111Z1819Z18111Z_rev | several | - | - | -
enzymeForm_TAGAH18111Z1819Z18111Z_cplx_x(402) | 1.06868 cplx_x(402) → enzyme_TAGAH18111Z1819Z18111Z | several | - | - | -
enzymeForm_TAGAH18111Z1819Z18111Z_rev_cplx_x(402) | 1.06868 cplx_x(402) → enzyme_TAGAH18111Z1819Z18111Z_rev | several | - | - | -
enzymeForm_TAGAH18111Z1819Z18111Z_cplx_x(407) | 1.08235 cplx_x(407) → enzyme_TAGAH18111Z1819Z18111Z | several | - | - | -
enzymeForm_TAGAH18111Z1819Z18111Z_rev_cplx_x(407) | 1.08235 cplx_x(407) → enzyme_TAGAH18111Z1819Z18111Z_rev | several | - | - | -
enzymeForm_TAGAH18111Z1819Z18111Z_cplx_x(408) | 0.753901 cplx_x(408) → enzyme_TAGAH18111Z1819Z18111Z | several | - | - | -
enzymeForm_TAGAH18111Z1819Z18111Z_rev_cplx_x(408) | 0.753901 cplx_x(408) → enzyme_TAGAH18111Z1819Z18111Z_rev | several | - | - | -
enzymeForm_TAGAH18111Z1819Z18111Z_cplx_x(399) | 0.659299 cplx_x(399) → enzyme_TAGAH18111Z1819Z18111Z | several | - | - | -
enzymeForm_TAGAH18111Z1819Z18111Z_rev_cplx_x(399) | 0.659299 cplx_x(399) → enzyme_TAGAH18111Z1819Z18111Z_rev | several | - | - | -
enzymeForm_TAGAH18111Z1819Z1819Z_cplx_x(394) | 2.10642 cplx_x(394) → enzyme_TAGAH18111Z1819Z1819Z | several | - | - | -
enzymeForm_TAGAH18111Z1819Z1819Z_rev_cplx_x(394) | 2.10642 cplx_x(394) → enzyme_TAGAH18111Z1819Z1819Z_rev | several | - | - | -
enzymeForm_TAGAH18111Z1819Z1819Z_cplx_x(395) | 0.599355 cplx_x(395) → enzyme_TAGAH18111Z1819Z1819Z | several | - | - | -
enzymeForm_TAGAH18111Z1819Z1819Z_rev_cplx_x(395) | 0.599355 cplx_x(395) → enzyme_TAGAH18111Z1819Z1819Z_rev | several | - | - | -
enzymeForm_TAGAH18111Z1819Z1819Z_cplx_x(405) | 1.26898 cplx_x(405) → enzyme_TAGAH18111Z1819Z1819Z | several | - | - | -
enzymeForm_TAGAH18111Z1819Z1819Z_rev_cplx_x(405) | 1.26898 cplx_x(405) → enzyme_TAGAH18111Z1819Z1819Z_rev | several | - | - | -
enzymeForm_TAGAH18111Z1819Z1819Z_cplx_x(406) | 1.31968 cplx_x(406) → enzyme_TAGAH18111Z1819Z1819Z | several | - | - | -
enzymeForm_TAGAH18111Z1819Z1819Z_rev_cplx_x(406) | 1.31968 cplx_x(406) → enzyme_TAGAH18111Z1819Z1819Z_rev | several | - | - | -
enzymeForm_TAGAH18111Z1819Z1819Z_cplx_x(401) | 1.07604 cplx_x(401) → enzyme_TAGAH18111Z1819Z1819Z | several | - | - | -
enzymeForm_TAGAH18111Z1819Z1819Z_rev_cplx_x(401) | 1.07604 cplx_x(401) → enzyme_TAGAH18111Z1819Z1819Z_rev | several | - | - | -
enzymeForm_TAGAH18111Z1819Z1819Z_cplx_x(396) | 0.684668 cplx_x(396) → enzyme_TAGAH18111Z1819Z1819Z | several | - | - | -
enzymeForm_TAGAH18111Z1819Z1819Z_rev_cplx_x(396) | 0.684668 cplx_x(396) → enzyme_TAGAH18111Z1819Z1819Z_rev | several | - | - | -
enzymeForm_TAGAH18111Z1819Z1819Z_cplx_x(397) | 1.04407 cplx_x(397) → enzyme_TAGAH18111Z1819Z1819Z | several | - | - | -
enzymeForm_TAGAH18111Z1819Z1819Z_rev_cplx_x(397) | 1.04407 cplx_x(397) → enzyme_TAGAH18111Z1819Z1819Z_rev | several | - | - | -
enzymeForm_TAGAH18111Z1819Z1819Z_cplx_x(398) | 0.413401 cplx_x(398) → enzyme_TAGAH18111Z1819Z1819Z | several | - | - | -
enzymeForm_TAGAH18111Z1819Z1819Z_rev_cplx_x(398) | 0.413401 cplx_x(398) → enzyme_TAGAH18111Z1819Z1819Z_rev | several | - | - | -
enzymeForm_TAGAH18111Z1819Z1819Z_cplx_x(400) | 0.773278 cplx_x(400) → enzyme_TAGAH18111Z1819Z1819Z | several | - | - | -
enzymeForm_TAGAH18111Z1819Z1819Z_rev_cplx_x(400) | 0.773278 cplx_x(400) → enzyme_TAGAH18111Z1819Z1819Z_rev | several | - | - | -
enzymeForm_TAGAH18111Z1819Z1819Z_cplx_x(403) | 0.575289 cplx_x(403) → enzyme_TAGAH18111Z1819Z1819Z | several | - | - | -
enzymeForm_TAGAH18111Z1819Z1819Z_rev_cplx_x(403) | 0.575289 cplx_x(403) → enzyme_TAGAH18111Z1819Z1819Z_rev | several | - | - | -
enzymeForm_TAGAH18111Z1819Z1819Z_cplx_x(404) | 1.02472 cplx_x(404) → enzyme_TAGAH18111Z1819Z1819Z | several | - | - | -
enzymeForm_TAGAH18111Z1819Z1819Z_rev_cplx_x(404) | 1.02472 cplx_x(404) → enzyme_TAGAH18111Z1819Z1819Z_rev | several | - | - | -
enzymeForm_TAGAH18111Z1819Z1819Z_cplx_x(402) | 1.06868 cplx_x(402) → enzyme_TAGAH18111Z1819Z1819Z | several | - | - | -
enzymeForm_TAGAH18111Z1819Z1819Z_rev_cplx_x(402) | 1.06868 cplx_x(402) → enzyme_TAGAH18111Z1819Z1819Z_rev | several | - | - | -
enzymeForm_TAGAH18111Z1819Z1819Z_cplx_x(407) | 1.08235 cplx_x(407) → enzyme_TAGAH18111Z1819Z1819Z | several | - | - | -
enzymeForm_TAGAH18111Z1819Z1819Z_rev_cplx_x(407) | 1.08235 cplx_x(407) → enzyme_TAGAH18111Z1819Z1819Z_rev | several | - | - | -
enzymeForm_TAGAH18111Z1819Z1819Z_cplx_x(408) | 0.753901 cplx_x(408) → enzyme_TAGAH18111Z1819Z1819Z | several | - | - | -
enzymeForm_TAGAH18111Z1819Z1819Z_rev_cplx_x(408) | 0.753901 cplx_x(408) → enzyme_TAGAH18111Z1819Z1819Z_rev | several | - | - | -
enzymeForm_TAGAH18111Z1819Z1819Z_cplx_x(399) | 0.659299 cplx_x(399) → enzyme_TAGAH18111Z1819Z1819Z | several | - | - | -
enzymeForm_TAGAH18111Z1819Z1819Z_rev_cplx_x(399) | 0.659299 cplx_x(399) → enzyme_TAGAH18111Z1819Z1819Z_rev | several | - | - | -
enzymeForm_TAGAH18111Z1819Z1835Z9Z12Z_cplx_x(394) | 2.10642 cplx_x(394) → enzyme_TAGAH18111Z1819Z1835Z9Z12Z | several | - | - | -
enzymeForm_TAGAH18111Z1819Z1835Z9Z12Z_rev_cplx_x(394) | 2.10642 cplx_x(394) → enzyme_TAGAH18111Z1819Z1835Z9Z12Z_rev | several | - | - | -
enzymeForm_TAGAH18111Z1819Z1835Z9Z12Z_cplx_x(395) | 0.599355 cplx_x(395) → enzyme_TAGAH18111Z1819Z1835Z9Z12Z | several | - | - | -
enzymeForm_TAGAH18111Z1819Z1835Z9Z12Z_rev_cplx_x(395) | 0.599355 cplx_x(395) → enzyme_TAGAH18111Z1819Z1835Z9Z12Z_rev | several | - | - | -
enzymeForm_TAGAH18111Z1819Z1835Z9Z12Z_cplx_x(405) | 1.26898 cplx_x(405) → enzyme_TAGAH18111Z1819Z1835Z9Z12Z | several | - | - | -
enzymeForm_TAGAH18111Z1819Z1835Z9Z12Z_rev_cplx_x(405) | 1.26898 cplx_x(405) → enzyme_TAGAH18111Z1819Z1835Z9Z12Z_rev | several | - | - | -
enzymeForm_TAGAH18111Z1819Z1835Z9Z12Z_cplx_x(406) | 1.31968 cplx_x(406) → enzyme_TAGAH18111Z1819Z1835Z9Z12Z | several | - | - | -
enzymeForm_TAGAH18111Z1819Z1835Z9Z12Z_rev_cplx_x(406) | 1.31968 cplx_x(406) → enzyme_TAGAH18111Z1819Z1835Z9Z12Z_rev | several | - | - | -
enzymeForm_TAGAH18111Z1819Z1835Z9Z12Z_cplx_x(401) | 1.07604 cplx_x(401) → enzyme_TAGAH18111Z1819Z1835Z9Z12Z | several | - | - | -
enzymeForm_TAGAH18111Z1819Z1835Z9Z12Z_rev_cplx_x(401) | 1.07604 cplx_x(401) → enzyme_TAGAH18111Z1819Z1835Z9Z12Z_rev | several | - | - | -
enzymeForm_TAGAH18111Z1819Z1835Z9Z12Z_cplx_x(396) | 0.684668 cplx_x(396) → enzyme_TAGAH18111Z1819Z1835Z9Z12Z | several | - | - | -
enzymeForm_TAGAH18111Z1819Z1835Z9Z12Z_rev_cplx_x(396) | 0.684668 cplx_x(396) → enzyme_TAGAH18111Z1819Z1835Z9Z12Z_rev | several | - | - | -
enzymeForm_TAGAH18111Z1819Z1835Z9Z12Z_cplx_x(397) | 1.04407 cplx_x(397) → enzyme_TAGAH18111Z1819Z1835Z9Z12Z | several | - | - | -
enzymeForm_TAGAH18111Z1819Z1835Z9Z12Z_rev_cplx_x(397) | 1.04407 cplx_x(397) → enzyme_TAGAH18111Z1819Z1835Z9Z12Z_rev | several | - | - | -
enzymeForm_TAGAH18111Z1819Z1835Z9Z12Z_cplx_x(398) | 0.413401 cplx_x(398) → enzyme_TAGAH18111Z1819Z1835Z9Z12Z | several | - | - | -
enzymeForm_TAGAH18111Z1819Z1835Z9Z12Z_rev_cplx_x(398) | 0.413401 cplx_x(398) → enzyme_TAGAH18111Z1819Z1835Z9Z12Z_rev | several | - | - | -
enzymeForm_TAGAH18111Z1819Z1835Z9Z12Z_cplx_x(400) | 0.773278 cplx_x(400) → enzyme_TAGAH18111Z1819Z1835Z9Z12Z | several | - | - | -
enzymeForm_TAGAH18111Z1819Z1835Z9Z12Z_rev_cplx_x(400) | 0.773278 cplx_x(400) → enzyme_TAGAH18111Z1819Z1835Z9Z12Z_rev | several | - | - | -
enzymeForm_TAGAH18111Z1819Z1835Z9Z12Z_cplx_x(403) | 0.575289 cplx_x(403) → enzyme_TAGAH18111Z1819Z1835Z9Z12Z | several | - | - | -
enzymeForm_TAGAH18111Z1819Z1835Z9Z12Z_rev_cplx_x(403) | 0.575289 cplx_x(403) → enzyme_TAGAH18111Z1819Z1835Z9Z12Z_rev | several | - | - | -
enzymeForm_TAGAH18111Z1819Z1835Z9Z12Z_cplx_x(404) | 1.02472 cplx_x(404) → enzyme_TAGAH18111Z1819Z1835Z9Z12Z | several | - | - | -
enzymeForm_TAGAH18111Z1819Z1835Z9Z12Z_rev_cplx_x(404) | 1.02472 cplx_x(404) → enzyme_TAGAH18111Z1819Z1835Z9Z12Z_rev | several | - | - | -
enzymeForm_TAGAH18111Z1819Z1835Z9Z12Z_cplx_x(402) | 1.06868 cplx_x(402) → enzyme_TAGAH18111Z1819Z1835Z9Z12Z | several | - | - | -
enzymeForm_TAGAH18111Z1819Z1835Z9Z12Z_rev_cplx_x(402) | 1.06868 cplx_x(402) → enzyme_TAGAH18111Z1819Z1835Z9Z12Z_rev | several | - | - | -
enzymeForm_TAGAH18111Z1819Z1835Z9Z12Z_cplx_x(407) | 1.08235 cplx_x(407) → enzyme_TAGAH18111Z1819Z1835Z9Z12Z | several | - | - | -
enzymeForm_TAGAH18111Z1819Z1835Z9Z12Z_rev_cplx_x(407) | 1.08235 cplx_x(407) → enzyme_TAGAH18111Z1819Z1835Z9Z12Z_rev | several | - | - | -
enzymeForm_TAGAH18111Z1819Z1835Z9Z12Z_cplx_x(408) | 0.753901 cplx_x(408) → enzyme_TAGAH18111Z1819Z1835Z9Z12Z | several | - | - | -
enzymeForm_TAGAH18111Z1819Z1835Z9Z12Z_rev_cplx_x(408) | 0.753901 cplx_x(408) → enzyme_TAGAH18111Z1819Z1835Z9Z12Z_rev | several | - | - | -
enzymeForm_TAGAH18111Z1819Z1835Z9Z12Z_cplx_x(399) | 0.659299 cplx_x(399) → enzyme_TAGAH18111Z1819Z1835Z9Z12Z | several | - | - | -
enzymeForm_TAGAH18111Z1819Z1835Z9Z12Z_rev_cplx_x(399) | 0.659299 cplx_x(399) → enzyme_TAGAH18111Z1819Z1835Z9Z12Z_rev | several | - | - | -
enzymeForm_TAGAH18111Z1819Z1845Z9Z12Z15Z_cplx_x(394) | 2.10642 cplx_x(394) → enzyme_TAGAH18111Z1819Z1845Z9Z12Z15Z | several | - | - | -
enzymeForm_TAGAH18111Z1819Z1845Z9Z12Z15Z_rev_cplx_x(394) | 2.10642 cplx_x(394) → enzyme_TAGAH18111Z1819Z1845Z9Z12Z15Z_rev | several | - | - | -
enzymeForm_TAGAH18111Z1819Z1845Z9Z12Z15Z_cplx_x(395) | 0.599355 cplx_x(395) → enzyme_TAGAH18111Z1819Z1845Z9Z12Z15Z | several | - | - | -
enzymeForm_TAGAH18111Z1819Z1845Z9Z12Z15Z_rev_cplx_x(395) | 0.599355 cplx_x(395) → enzyme_TAGAH18111Z1819Z1845Z9Z12Z15Z_rev | several | - | - | -
enzymeForm_TAGAH18111Z1819Z1845Z9Z12Z15Z_cplx_x(405) | 1.26898 cplx_x(405) → enzyme_TAGAH18111Z1819Z1845Z9Z12Z15Z | several | - | - | -
enzymeForm_TAGAH18111Z1819Z1845Z9Z12Z15Z_rev_cplx_x(405) | 1.26898 cplx_x(405) → enzyme_TAGAH18111Z1819Z1845Z9Z12Z15Z_rev | several | - | - | -
enzymeForm_TAGAH18111Z1819Z1845Z9Z12Z15Z_cplx_x(406) | 1.31968 cplx_x(406) → enzyme_TAGAH18111Z1819Z1845Z9Z12Z15Z | several | - | - | -
enzymeForm_TAGAH18111Z1819Z1845Z9Z12Z15Z_rev_cplx_x(406) | 1.31968 cplx_x(406) → enzyme_TAGAH18111Z1819Z1845Z9Z12Z15Z_rev | several | - | - | -
enzymeForm_TAGAH18111Z1819Z1845Z9Z12Z15Z_cplx_x(401) | 1.07604 cplx_x(401) → enzyme_TAGAH18111Z1819Z1845Z9Z12Z15Z | several | - | - | -
enzymeForm_TAGAH18111Z1819Z1845Z9Z12Z15Z_rev_cplx_x(401) | 1.07604 cplx_x(401) → enzyme_TAGAH18111Z1819Z1845Z9Z12Z15Z_rev | several | - | - | -
enzymeForm_TAGAH18111Z1819Z1845Z9Z12Z15Z_cplx_x(396) | 0.684668 cplx_x(396) → enzyme_TAGAH18111Z1819Z1845Z9Z12Z15Z | several | - | - | -
enzymeForm_TAGAH18111Z1819Z1845Z9Z12Z15Z_rev_cplx_x(396) | 0.684668 cplx_x(396) → enzyme_TAGAH18111Z1819Z1845Z9Z12Z15Z_rev | several | - | - | -
enzymeForm_TAGAH18111Z1819Z1845Z9Z12Z15Z_cplx_x(397) | 1.04407 cplx_x(397) → enzyme_TAGAH18111Z1819Z1845Z9Z12Z15Z | several | - | - | -
enzymeForm_TAGAH18111Z1819Z1845Z9Z12Z15Z_rev_cplx_x(397) | 1.04407 cplx_x(397) → enzyme_TAGAH18111Z1819Z1845Z9Z12Z15Z_rev | several | - | - | -
enzymeForm_TAGAH18111Z1819Z1845Z9Z12Z15Z_cplx_x(398) | 0.413401 cplx_x(398) → enzyme_TAGAH18111Z1819Z1845Z9Z12Z15Z | several | - | - | -
enzymeForm_TAGAH18111Z1819Z1845Z9Z12Z15Z_rev_cplx_x(398) | 0.413401 cplx_x(398) → enzyme_TAGAH18111Z1819Z1845Z9Z12Z15Z_rev | several | - | - | -
enzymeForm_TAGAH18111Z1819Z1845Z9Z12Z15Z_cplx_x(400) | 0.773278 cplx_x(400) → enzyme_TAGAH18111Z1819Z1845Z9Z12Z15Z | several | - | - | -
enzymeForm_TAGAH18111Z1819Z1845Z9Z12Z15Z_rev_cplx_x(400) | 0.773278 cplx_x(400) → enzyme_TAGAH18111Z1819Z1845Z9Z12Z15Z_rev | several | - | - | -
enzymeForm_TAGAH18111Z1819Z1845Z9Z12Z15Z_cplx_x(403) | 0.575289 cplx_x(403) → enzyme_TAGAH18111Z1819Z1845Z9Z12Z15Z | several | - | - | -
enzymeForm_TAGAH18111Z1819Z1845Z9Z12Z15Z_rev_cplx_x(403) | 0.575289 cplx_x(403) → enzyme_TAGAH18111Z1819Z1845Z9Z12Z15Z_rev | several | - | - | -
enzymeForm_TAGAH18111Z1819Z1845Z9Z12Z15Z_cplx_x(404) | 1.02472 cplx_x(404) → enzyme_TAGAH18111Z1819Z1845Z9Z12Z15Z | several | - | - | -
enzymeForm_TAGAH18111Z1819Z1845Z9Z12Z15Z_rev_cplx_x(404) | 1.02472 cplx_x(404) → enzyme_TAGAH18111Z1819Z1845Z9Z12Z15Z_rev | several | - | - | -
enzymeForm_TAGAH18111Z1819Z1845Z9Z12Z15Z_cplx_x(402) | 1.06868 cplx_x(402) → enzyme_TAGAH18111Z1819Z1845Z9Z12Z15Z | several | - | - | -
enzymeForm_TAGAH18111Z1819Z1845Z9Z12Z15Z_rev_cplx_x(402) | 1.06868 cplx_x(402) → enzyme_TAGAH18111Z1819Z1845Z9Z12Z15Z_rev | several | - | - | -
enzymeForm_TAGAH18111Z1819Z1845Z9Z12Z15Z_cplx_x(407) | 1.08235 cplx_x(407) → enzyme_TAGAH18111Z1819Z1845Z9Z12Z15Z | several | - | - | -
enzymeForm_TAGAH18111Z1819Z1845Z9Z12Z15Z_rev_cplx_x(407) | 1.08235 cplx_x(407) → enzyme_TAGAH18111Z1819Z1845Z9Z12Z15Z_rev | several | - | - | -
enzymeForm_TAGAH18111Z1819Z1845Z9Z12Z15Z_cplx_x(408) | 0.753901 cplx_x(408) → enzyme_TAGAH18111Z1819Z1845Z9Z12Z15Z | several | - | - | -
enzymeForm_TAGAH18111Z1819Z1845Z9Z12Z15Z_rev_cplx_x(408) | 0.753901 cplx_x(408) → enzyme_TAGAH18111Z1819Z1845Z9Z12Z15Z_rev | several | - | - | -
enzymeForm_TAGAH18111Z1819Z1845Z9Z12Z15Z_cplx_x(399) | 0.659299 cplx_x(399) → enzyme_TAGAH18111Z1819Z1845Z9Z12Z15Z | several | - | - | -
enzymeForm_TAGAH18111Z1819Z1845Z9Z12Z15Z_rev_cplx_x(399) | 0.659299 cplx_x(399) → enzyme_TAGAH18111Z1819Z1845Z9Z12Z15Z_rev | several | - | - | -
enzymeForm_TAGAH1819Z18111Z160_cplx_x(394) | 2.10642 cplx_x(394) → enzyme_TAGAH1819Z18111Z160 | several | - | - | -
enzymeForm_TAGAH1819Z18111Z160_rev_cplx_x(394) | 2.10642 cplx_x(394) → enzyme_TAGAH1819Z18111Z160_rev | several | - | - | -
enzymeForm_TAGAH1819Z18111Z160_cplx_x(395) | 0.599355 cplx_x(395) → enzyme_TAGAH1819Z18111Z160 | several | - | - | -
enzymeForm_TAGAH1819Z18111Z160_rev_cplx_x(395) | 0.599355 cplx_x(395) → enzyme_TAGAH1819Z18111Z160_rev | several | - | - | -
enzymeForm_TAGAH1819Z18111Z160_cplx_x(405) | 1.26898 cplx_x(405) → enzyme_TAGAH1819Z18111Z160 | several | - | - | -
enzymeForm_TAGAH1819Z18111Z160_rev_cplx_x(405) | 1.26898 cplx_x(405) → enzyme_TAGAH1819Z18111Z160_rev | several | - | - | -
enzymeForm_TAGAH1819Z18111Z160_cplx_x(406) | 1.31968 cplx_x(406) → enzyme_TAGAH1819Z18111Z160 | several | - | - | -
enzymeForm_TAGAH1819Z18111Z160_rev_cplx_x(406) | 1.31968 cplx_x(406) → enzyme_TAGAH1819Z18111Z160_rev | several | - | - | -
enzymeForm_TAGAH1819Z18111Z160_cplx_x(401) | 1.07604 cplx_x(401) → enzyme_TAGAH1819Z18111Z160 | several | - | - | -
enzymeForm_TAGAH1819Z18111Z160_rev_cplx_x(401) | 1.07604 cplx_x(401) → enzyme_TAGAH1819Z18111Z160_rev | several | - | - | -
enzymeForm_TAGAH1819Z18111Z160_cplx_x(396) | 0.684668 cplx_x(396) → enzyme_TAGAH1819Z18111Z160 | several | - | - | -
enzymeForm_TAGAH1819Z18111Z160_rev_cplx_x(396) | 0.684668 cplx_x(396) → enzyme_TAGAH1819Z18111Z160_rev | several | - | - | -
enzymeForm_TAGAH1819Z18111Z160_cplx_x(397) | 1.04407 cplx_x(397) → enzyme_TAGAH1819Z18111Z160 | several | - | - | -
enzymeForm_TAGAH1819Z18111Z160_rev_cplx_x(397) | 1.04407 cplx_x(397) → enzyme_TAGAH1819Z18111Z160_rev | several | - | - | -
enzymeForm_TAGAH1819Z18111Z160_cplx_x(398) | 0.413401 cplx_x(398) → enzyme_TAGAH1819Z18111Z160 | several | - | - | -
enzymeForm_TAGAH1819Z18111Z160_rev_cplx_x(398) | 0.413401 cplx_x(398) → enzyme_TAGAH1819Z18111Z160_rev | several | - | - | -
enzymeForm_TAGAH1819Z18111Z160_cplx_x(400) | 0.773278 cplx_x(400) → enzyme_TAGAH1819Z18111Z160 | several | - | - | -
enzymeForm_TAGAH1819Z18111Z160_rev_cplx_x(400) | 0.773278 cplx_x(400) → enzyme_TAGAH1819Z18111Z160_rev | several | - | - | -
enzymeForm_TAGAH1819Z18111Z160_cplx_x(403) | 0.575289 cplx_x(403) → enzyme_TAGAH1819Z18111Z160 | several | - | - | -
enzymeForm_TAGAH1819Z18111Z160_rev_cplx_x(403) | 0.575289 cplx_x(403) → enzyme_TAGAH1819Z18111Z160_rev | several | - | - | -
enzymeForm_TAGAH1819Z18111Z160_cplx_x(404) | 1.02472 cplx_x(404) → enzyme_TAGAH1819Z18111Z160 | several | - | - | -
enzymeForm_TAGAH1819Z18111Z160_rev_cplx_x(404) | 1.02472 cplx_x(404) → enzyme_TAGAH1819Z18111Z160_rev | several | - | - | -
enzymeForm_TAGAH1819Z18111Z160_cplx_x(402) | 1.06868 cplx_x(402) → enzyme_TAGAH1819Z18111Z160 | several | - | - | -
enzymeForm_TAGAH1819Z18111Z160_rev_cplx_x(402) | 1.06868 cplx_x(402) → enzyme_TAGAH1819Z18111Z160_rev | several | - | - | -
enzymeForm_TAGAH1819Z18111Z160_cplx_x(407) | 1.08235 cplx_x(407) → enzyme_TAGAH1819Z18111Z160 | several | - | - | -
enzymeForm_TAGAH1819Z18111Z160_rev_cplx_x(407) | 1.08235 cplx_x(407) → enzyme_TAGAH1819Z18111Z160_rev | several | - | - | -
enzymeForm_TAGAH1819Z18111Z160_cplx_x(408) | 0.753901 cplx_x(408) → enzyme_TAGAH1819Z18111Z160 | several | - | - | -
enzymeForm_TAGAH1819Z18111Z160_rev_cplx_x(408) | 0.753901 cplx_x(408) → enzyme_TAGAH1819Z18111Z160_rev | several | - | - | -
enzymeForm_TAGAH1819Z18111Z160_cplx_x(399) | 0.659299 cplx_x(399) → enzyme_TAGAH1819Z18111Z160 | several | - | - | -
enzymeForm_TAGAH1819Z18111Z160_rev_cplx_x(399) | 0.659299 cplx_x(399) → enzyme_TAGAH1819Z18111Z160_rev | several | - | - | -
enzymeForm_TAGAH1819Z18111Z180_cplx_x(394) | 2.10642 cplx_x(394) → enzyme_TAGAH1819Z18111Z180 | several | - | - | -
enzymeForm_TAGAH1819Z18111Z180_rev_cplx_x(394) | 2.10642 cplx_x(394) → enzyme_TAGAH1819Z18111Z180_rev | several | - | - | -
enzymeForm_TAGAH1819Z18111Z180_cplx_x(395) | 0.599355 cplx_x(395) → enzyme_TAGAH1819Z18111Z180 | several | - | - | -
enzymeForm_TAGAH1819Z18111Z180_rev_cplx_x(395) | 0.599355 cplx_x(395) → enzyme_TAGAH1819Z18111Z180_rev | several | - | - | -
enzymeForm_TAGAH1819Z18111Z180_cplx_x(405) | 1.26898 cplx_x(405) → enzyme_TAGAH1819Z18111Z180 | several | - | - | -
enzymeForm_TAGAH1819Z18111Z180_rev_cplx_x(405) | 1.26898 cplx_x(405) → enzyme_TAGAH1819Z18111Z180_rev | several | - | - | -
enzymeForm_TAGAH1819Z18111Z180_cplx_x(406) | 1.31968 cplx_x(406) → enzyme_TAGAH1819Z18111Z180 | several | - | - | -
enzymeForm_TAGAH1819Z18111Z180_rev_cplx_x(406) | 1.31968 cplx_x(406) → enzyme_TAGAH1819Z18111Z180_rev | several | - | - | -
enzymeForm_TAGAH1819Z18111Z180_cplx_x(401) | 1.07604 cplx_x(401) → enzyme_TAGAH1819Z18111Z180 | several | - | - | -
enzymeForm_TAGAH1819Z18111Z180_rev_cplx_x(401) | 1.07604 cplx_x(401) → enzyme_TAGAH1819Z18111Z180_rev | several | - | - | -
enzymeForm_TAGAH1819Z18111Z180_cplx_x(396) | 0.684668 cplx_x(396) → enzyme_TAGAH1819Z18111Z180 | several | - | - | -
enzymeForm_TAGAH1819Z18111Z180_rev_cplx_x(396) | 0.684668 cplx_x(396) → enzyme_TAGAH1819Z18111Z180_rev | several | - | - | -
enzymeForm_TAGAH1819Z18111Z180_cplx_x(397) | 1.04407 cplx_x(397) → enzyme_TAGAH1819Z18111Z180 | several | - | - | -
enzymeForm_TAGAH1819Z18111Z180_rev_cplx_x(397) | 1.04407 cplx_x(397) → enzyme_TAGAH1819Z18111Z180_rev | several | - | - | -
enzymeForm_TAGAH1819Z18111Z180_cplx_x(398) | 0.413401 cplx_x(398) → enzyme_TAGAH1819Z18111Z180 | several | - | - | -
enzymeForm_TAGAH1819Z18111Z180_rev_cplx_x(398) | 0.413401 cplx_x(398) → enzyme_TAGAH1819Z18111Z180_rev | several | - | - | -
enzymeForm_TAGAH1819Z18111Z180_cplx_x(400) | 0.773278 cplx_x(400) → enzyme_TAGAH1819Z18111Z180 | several | - | - | -
enzymeForm_TAGAH1819Z18111Z180_rev_cplx_x(400) | 0.773278 cplx_x(400) → enzyme_TAGAH1819Z18111Z180_rev | several | - | - | -
enzymeForm_TAGAH1819Z18111Z180_cplx_x(403) | 0.575289 cplx_x(403) → enzyme_TAGAH1819Z18111Z180 | several | - | - | -
enzymeForm_TAGAH1819Z18111Z180_rev_cplx_x(403) | 0.575289 cplx_x(403) → enzyme_TAGAH1819Z18111Z180_rev | several | - | - | -
enzymeForm_TAGAH1819Z18111Z180_cplx_x(404) | 1.02472 cplx_x(404) → enzyme_TAGAH1819Z18111Z180 | several | - | - | -
enzymeForm_TAGAH1819Z18111Z180_rev_cplx_x(404) | 1.02472 cplx_x(404) → enzyme_TAGAH1819Z18111Z180_rev | several | - | - | -
enzymeForm_TAGAH1819Z18111Z180_cplx_x(402) | 1.06868 cplx_x(402) → enzyme_TAGAH1819Z18111Z180 | several | - | - | -
enzymeForm_TAGAH1819Z18111Z180_rev_cplx_x(402) | 1.06868 cplx_x(402) → enzyme_TAGAH1819Z18111Z180_rev | several | - | - | -
enzymeForm_TAGAH1819Z18111Z180_cplx_x(407) | 1.08235 cplx_x(407) → enzyme_TAGAH1819Z18111Z180 | several | - | - | -
enzymeForm_TAGAH1819Z18111Z180_rev_cplx_x(407) | 1.08235 cplx_x(407) → enzyme_TAGAH1819Z18111Z180_rev | several | - | - | -
enzymeForm_TAGAH1819Z18111Z180_cplx_x(408) | 0.753901 cplx_x(408) → enzyme_TAGAH1819Z18111Z180 | several | - | - | -
enzymeForm_TAGAH1819Z18111Z180_rev_cplx_x(408) | 0.753901 cplx_x(408) → enzyme_TAGAH1819Z18111Z180_rev | several | - | - | -
enzymeForm_TAGAH1819Z18111Z180_cplx_x(399) | 0.659299 cplx_x(399) → enzyme_TAGAH1819Z18111Z180 | several | - | - | -
enzymeForm_TAGAH1819Z18111Z180_rev_cplx_x(399) | 0.659299 cplx_x(399) → enzyme_TAGAH1819Z18111Z180_rev | several | - | - | -
enzymeForm_TAGAH1819Z18111Z18111Z_cplx_x(394) | 2.10642 cplx_x(394) → enzyme_TAGAH1819Z18111Z18111Z | several | - | - | -
enzymeForm_TAGAH1819Z18111Z18111Z_rev_cplx_x(394) | 2.10642 cplx_x(394) → enzyme_TAGAH1819Z18111Z18111Z_rev | several | - | - | -
enzymeForm_TAGAH1819Z18111Z18111Z_cplx_x(395) | 0.599355 cplx_x(395) → enzyme_TAGAH1819Z18111Z18111Z | several | - | - | -
enzymeForm_TAGAH1819Z18111Z18111Z_rev_cplx_x(395) | 0.599355 cplx_x(395) → enzyme_TAGAH1819Z18111Z18111Z_rev | several | - | - | -
enzymeForm_TAGAH1819Z18111Z18111Z_cplx_x(405) | 1.26898 cplx_x(405) → enzyme_TAGAH1819Z18111Z18111Z | several | - | - | -
enzymeForm_TAGAH1819Z18111Z18111Z_rev_cplx_x(405) | 1.26898 cplx_x(405) → enzyme_TAGAH1819Z18111Z18111Z_rev | several | - | - | -
enzymeForm_TAGAH1819Z18111Z18111Z_cplx_x(406) | 1.31968 cplx_x(406) → enzyme_TAGAH1819Z18111Z18111Z | several | - | - | -
enzymeForm_TAGAH1819Z18111Z18111Z_rev_cplx_x(406) | 1.31968 cplx_x(406) → enzyme_TAGAH1819Z18111Z18111Z_rev | several | - | - | -
enzymeForm_TAGAH1819Z18111Z18111Z_cplx_x(401) | 1.07604 cplx_x(401) → enzyme_TAGAH1819Z18111Z18111Z | several | - | - | -
enzymeForm_TAGAH1819Z18111Z18111Z_rev_cplx_x(401) | 1.07604 cplx_x(401) → enzyme_TAGAH1819Z18111Z18111Z_rev | several | - | - | -
enzymeForm_TAGAH1819Z18111Z18111Z_cplx_x(396) | 0.684668 cplx_x(396) → enzyme_TAGAH1819Z18111Z18111Z | several | - | - | -
enzymeForm_TAGAH1819Z18111Z18111Z_rev_cplx_x(396) | 0.684668 cplx_x(396) → enzyme_TAGAH1819Z18111Z18111Z_rev | several | - | - | -
enzymeForm_TAGAH1819Z18111Z18111Z_cplx_x(397) | 1.04407 cplx_x(397) → enzyme_TAGAH1819Z18111Z18111Z | several | - | - | -
enzymeForm_TAGAH1819Z18111Z18111Z_rev_cplx_x(397) | 1.04407 cplx_x(397) → enzyme_TAGAH1819Z18111Z18111Z_rev | several | - | - | -
enzymeForm_TAGAH1819Z18111Z18111Z_cplx_x(398) | 0.413401 cplx_x(398) → enzyme_TAGAH1819Z18111Z18111Z | several | - | - | -
enzymeForm_TAGAH1819Z18111Z18111Z_rev_cplx_x(398) | 0.413401 cplx_x(398) → enzyme_TAGAH1819Z18111Z18111Z_rev | several | - | - | -
enzymeForm_TAGAH1819Z18111Z18111Z_cplx_x(400) | 0.773278 cplx_x(400) → enzyme_TAGAH1819Z18111Z18111Z | several | - | - | -
enzymeForm_TAGAH1819Z18111Z18111Z_rev_cplx_x(400) | 0.773278 cplx_x(400) → enzyme_TAGAH1819Z18111Z18111Z_rev | several | - | - | -
enzymeForm_TAGAH1819Z18111Z18111Z_cplx_x(403) | 0.575289 cplx_x(403) → enzyme_TAGAH1819Z18111Z18111Z | several | - | - | -
enzymeForm_TAGAH1819Z18111Z18111Z_rev_cplx_x(403) | 0.575289 cplx_x(403) → enzyme_TAGAH1819Z18111Z18111Z_rev | several | - | - | -
enzymeForm_TAGAH1819Z18111Z18111Z_cplx_x(404) | 1.02472 cplx_x(404) → enzyme_TAGAH1819Z18111Z18111Z | several | - | - | -
enzymeForm_TAGAH1819Z18111Z18111Z_rev_cplx_x(404) | 1.02472 cplx_x(404) → enzyme_TAGAH1819Z18111Z18111Z_rev | several | - | - | -
enzymeForm_TAGAH1819Z18111Z18111Z_cplx_x(402) | 1.06868 cplx_x(402) → enzyme_TAGAH1819Z18111Z18111Z | several | - | - | -
enzymeForm_TAGAH1819Z18111Z18111Z_rev_cplx_x(402) | 1.06868 cplx_x(402) → enzyme_TAGAH1819Z18111Z18111Z_rev | several | - | - | -
enzymeForm_TAGAH1819Z18111Z18111Z_cplx_x(407) | 1.08235 cplx_x(407) → enzyme_TAGAH1819Z18111Z18111Z | several | - | - | -
enzymeForm_TAGAH1819Z18111Z18111Z_rev_cplx_x(407) | 1.08235 cplx_x(407) → enzyme_TAGAH1819Z18111Z18111Z_rev | several | - | - | -
enzymeForm_TAGAH1819Z18111Z18111Z_cplx_x(408) | 0.753901 cplx_x(408) → enzyme_TAGAH1819Z18111Z18111Z | several | - | - | -
enzymeForm_TAGAH1819Z18111Z18111Z_rev_cplx_x(408) | 0.753901 cplx_x(408) → enzyme_TAGAH1819Z18111Z18111Z_rev | several | - | - | -
enzymeForm_TAGAH1819Z18111Z18111Z_cplx_x(399) | 0.659299 cplx_x(399) → enzyme_TAGAH1819Z18111Z18111Z | several | - | - | -
enzymeForm_TAGAH1819Z18111Z18111Z_rev_cplx_x(399) | 0.659299 cplx_x(399) → enzyme_TAGAH1819Z18111Z18111Z_rev | several | - | - | -
enzymeForm_TAGAH1819Z18111Z1819Z_cplx_x(394) | 2.10642 cplx_x(394) → enzyme_TAGAH1819Z18111Z1819Z | several | - | - | -
enzymeForm_TAGAH1819Z18111Z1819Z_rev_cplx_x(394) | 2.10642 cplx_x(394) → enzyme_TAGAH1819Z18111Z1819Z_rev | several | - | - | -
enzymeForm_TAGAH1819Z18111Z1819Z_cplx_x(395) | 0.599355 cplx_x(395) → enzyme_TAGAH1819Z18111Z1819Z | several | - | - | -
enzymeForm_TAGAH1819Z18111Z1819Z_rev_cplx_x(395) | 0.599355 cplx_x(395) → enzyme_TAGAH1819Z18111Z1819Z_rev | several | - | - | -
enzymeForm_TAGAH1819Z18111Z1819Z_cplx_x(405) | 1.26898 cplx_x(405) → enzyme_TAGAH1819Z18111Z1819Z | several | - | - | -
enzymeForm_TAGAH1819Z18111Z1819Z_rev_cplx_x(405) | 1.26898 cplx_x(405) → enzyme_TAGAH1819Z18111Z1819Z_rev | several | - | - | -
enzymeForm_TAGAH1819Z18111Z1819Z_cplx_x(406) | 1.31968 cplx_x(406) → enzyme_TAGAH1819Z18111Z1819Z | several | - | - | -
enzymeForm_TAGAH1819Z18111Z1819Z_rev_cplx_x(406) | 1.31968 cplx_x(406) → enzyme_TAGAH1819Z18111Z1819Z_rev | several | - | - | -
enzymeForm_TAGAH1819Z18111Z1819Z_cplx_x(401) | 1.07604 cplx_x(401) → enzyme_TAGAH1819Z18111Z1819Z | several | - | - | -
enzymeForm_TAGAH1819Z18111Z1819Z_rev_cplx_x(401) | 1.07604 cplx_x(401) → enzyme_TAGAH1819Z18111Z1819Z_rev | several | - | - | -
enzymeForm_TAGAH1819Z18111Z1819Z_cplx_x(396) | 0.684668 cplx_x(396) → enzyme_TAGAH1819Z18111Z1819Z | several | - | - | -
enzymeForm_TAGAH1819Z18111Z1819Z_rev_cplx_x(396) | 0.684668 cplx_x(396) → enzyme_TAGAH1819Z18111Z1819Z_rev | several | - | - | -
enzymeForm_TAGAH1819Z18111Z1819Z_cplx_x(397) | 1.04407 cplx_x(397) → enzyme_TAGAH1819Z18111Z1819Z | several | - | - | -
enzymeForm_TAGAH1819Z18111Z1819Z_rev_cplx_x(397) | 1.04407 cplx_x(397) → enzyme_TAGAH1819Z18111Z1819Z_rev | several | - | - | -
enzymeForm_TAGAH1819Z18111Z1819Z_cplx_x(398) | 0.413401 cplx_x(398) → enzyme_TAGAH1819Z18111Z1819Z | several | - | - | -
enzymeForm_TAGAH1819Z18111Z1819Z_rev_cplx_x(398) | 0.413401 cplx_x(398) → enzyme_TAGAH1819Z18111Z1819Z_rev | several | - | - | -
enzymeForm_TAGAH1819Z18111Z1819Z_cplx_x(400) | 0.773278 cplx_x(400) → enzyme_TAGAH1819Z18111Z1819Z | several | - | - | -
enzymeForm_TAGAH1819Z18111Z1819Z_rev_cplx_x(400) | 0.773278 cplx_x(400) → enzyme_TAGAH1819Z18111Z1819Z_rev | several | - | - | -
enzymeForm_TAGAH1819Z18111Z1819Z_cplx_x(403) | 0.575289 cplx_x(403) → enzyme_TAGAH1819Z18111Z1819Z | several | - | - | -
enzymeForm_TAGAH1819Z18111Z1819Z_rev_cplx_x(403) | 0.575289 cplx_x(403) → enzyme_TAGAH1819Z18111Z1819Z_rev | several | - | - | -
enzymeForm_TAGAH1819Z18111Z1819Z_cplx_x(404) | 1.02472 cplx_x(404) → enzyme_TAGAH1819Z18111Z1819Z | several | - | - | -
enzymeForm_TAGAH1819Z18111Z1819Z_rev_cplx_x(404) | 1.02472 cplx_x(404) → enzyme_TAGAH1819Z18111Z1819Z_rev | several | - | - | -
enzymeForm_TAGAH1819Z18111Z1819Z_cplx_x(402) | 1.06868 cplx_x(402) → enzyme_TAGAH1819Z18111Z1819Z | several | - | - | -
enzymeForm_TAGAH1819Z18111Z1819Z_rev_cplx_x(402) | 1.06868 cplx_x(402) → enzyme_TAGAH1819Z18111Z1819Z_rev | several | - | - | -
enzymeForm_TAGAH1819Z18111Z1819Z_cplx_x(407) | 1.08235 cplx_x(407) → enzyme_TAGAH1819Z18111Z1819Z | several | - | - | -
enzymeForm_TAGAH1819Z18111Z1819Z_rev_cplx_x(407) | 1.08235 cplx_x(407) → enzyme_TAGAH1819Z18111Z1819Z_rev | several | - | - | -
enzymeForm_TAGAH1819Z18111Z1819Z_cplx_x(408) | 0.753901 cplx_x(408) → enzyme_TAGAH1819Z18111Z1819Z | several | - | - | -
enzymeForm_TAGAH1819Z18111Z1819Z_rev_cplx_x(408) | 0.753901 cplx_x(408) → enzyme_TAGAH1819Z18111Z1819Z_rev | several | - | - | -
enzymeForm_TAGAH1819Z18111Z1819Z_cplx_x(399) | 0.659299 cplx_x(399) → enzyme_TAGAH1819Z18111Z1819Z | several | - | - | -
enzymeForm_TAGAH1819Z18111Z1819Z_rev_cplx_x(399) | 0.659299 cplx_x(399) → enzyme_TAGAH1819Z18111Z1819Z_rev | several | - | - | -
enzymeForm_TAGAH1819Z18111Z1835Z9Z12Z_cplx_x(394) | 2.10642 cplx_x(394) → enzyme_TAGAH1819Z18111Z1835Z9Z12Z | several | - | - | -
enzymeForm_TAGAH1819Z18111Z1835Z9Z12Z_rev_cplx_x(394) | 2.10642 cplx_x(394) → enzyme_TAGAH1819Z18111Z1835Z9Z12Z_rev | several | - | - | -
enzymeForm_TAGAH1819Z18111Z1835Z9Z12Z_cplx_x(395) | 0.599355 cplx_x(395) → enzyme_TAGAH1819Z18111Z1835Z9Z12Z | several | - | - | -
enzymeForm_TAGAH1819Z18111Z1835Z9Z12Z_rev_cplx_x(395) | 0.599355 cplx_x(395) → enzyme_TAGAH1819Z18111Z1835Z9Z12Z_rev | several | - | - | -
enzymeForm_TAGAH1819Z18111Z1835Z9Z12Z_cplx_x(405) | 1.26898 cplx_x(405) → enzyme_TAGAH1819Z18111Z1835Z9Z12Z | several | - | - | -
enzymeForm_TAGAH1819Z18111Z1835Z9Z12Z_rev_cplx_x(405) | 1.26898 cplx_x(405) → enzyme_TAGAH1819Z18111Z1835Z9Z12Z_rev | several | - | - | -
enzymeForm_TAGAH1819Z18111Z1835Z9Z12Z_cplx_x(406) | 1.31968 cplx_x(406) → enzyme_TAGAH1819Z18111Z1835Z9Z12Z | several | - | - | -
enzymeForm_TAGAH1819Z18111Z1835Z9Z12Z_rev_cplx_x(406) | 1.31968 cplx_x(406) → enzyme_TAGAH1819Z18111Z1835Z9Z12Z_rev | several | - | - | -
enzymeForm_TAGAH1819Z18111Z1835Z9Z12Z_cplx_x(401) | 1.07604 cplx_x(401) → enzyme_TAGAH1819Z18111Z1835Z9Z12Z | several | - | - | -
enzymeForm_TAGAH1819Z18111Z1835Z9Z12Z_rev_cplx_x(401) | 1.07604 cplx_x(401) → enzyme_TAGAH1819Z18111Z1835Z9Z12Z_rev | several | - | - | -